Path2Models BMID000000140294: D-Alanine metabolism
Organism: Rhodomicrobium vannielii (strain ATCC 17100 / ATH 3.1.1 / DSM 162 / LMG 4299)
3 reactions and 6 genes.
The model assigns no subsystems; reactions are grouped by the KEGG pathway of their KEGG reaction, so a group may be only a fragment of its pathway. Arrows are two-way because the pipeline did not curate directions.

- H(+) + D-alanyl-D-alanine + ADP + phosphate <-> 2 D-alanine zwitterion + ATP in the intracellular. D-alanine:D-alanine ligase (ADP-forming) (EC 6.3.2.4), encoded by Rvan_2113 or Rvan_2406 or MetaCyc_GHZT_2142_MONOMER.
- pyruvate + D-glutamate <-> D-alanine zwitterion + 2-oxoglutarate in the intracellular. D-Alanine:2-oxoglutarate aminotransferase (EC 2.6.1.21), encoded by Rvan_1320.
- D-alanine zwitterion <-> L-alanine zwitterion in the intracellular. alanine racemase (EC 5.1.1.1), encoded by Rvan_0945 or MetaCyc_GHZT_959_MONOMER.

Genes: Rvan_2113, Rvan_2406, MetaCyc_GHZT_2142_MONOMER, Rvan_1320, Rvan_0945, MetaCyc_GHZT_959_MONOMER